One subsystem of SRR9206144.asm1 (Gibbons-Lab/2021_microbiome_course_data), a genome-scale metabolic model of an organism or community that the file does not name: 95 reactions and 3 genes.
The model file names no subsystems; reactions are grouped by the subsystem or pathway that their identifiers have in BiGG, VMH, KEGG or MetaCyc, so a group may be only a fragment of its pathway.

- (R)-3-Hydroxyoctanoyl-[acyl-carrier protein] + Coenzyme A ⇌ Acyl carrier protein + (R)-Hydroxyoctanoyl-CoA in the cytosol. 3 Hydroxyacyl ACPCoA Transacylase, no gene assigned.
- (R)-Hydroxyoctanoyl-CoA ⇌ H2O + Trans-Oct-2-enoyl-CoA in the cytosol. 3 hydroxyacyl Coa dehydratase   3R  3 hydroxyoctanoyl CoA, encoded by k141_133_27.
- (R)-Hydroxyoctanoyl-CoA + H2O → 3 hydroxyoctanoic acid + Coenzyme A + H+ in the cytosol. R hydroxy acyl CoA thioesterase  C80, no gene assigned.
- 3 hydroxyoctanoic acid + ATP + Coenzyme A → (R)-Hydroxyoctanoyl-CoA + AMP + Diphosphate in the cytosol. R 3 Hydroxyacid Acyl CoA Synthetase  C80, encoded by k141_110_6.
- 3-Oxooctanoyl-CoA + H+ + Nicotinamide adenine dinucleotide phosphate - reduced ⇌ (R)-Hydroxyoctanoyl-CoA + Nicotinamide adenine dinucleotide phosphate in the cytosol. 3R  3 Hydroxyacyl CoANADP oxidoreductase (EC 1.1.1.36), encoded by k141_32_90.
- ATP + (R)-3-Hydroxybutanoate + Coenzyme A → (R)-3-Hydroxybutyryl-CoA + AMP + Diphosphate in the cytosol. R 3 Hydroxyacid Acyl CoA Synthetase  C40, encoded by k141_110_6.
- 3-Oxodecanoyl-CoA + H+ + Nicotinamide adenine dinucleotide phosphate - reduced ⇌ (R)-Hydroxydecanoyl-CoA + Nicotinamide adenine dinucleotide phosphate in the cytosol. 3R  3 Hydroxyacyl CoANADP oxidoreductase (EC 1.1.1.36), encoded by k141_32_90.
- (R)-Hydroxydecanoyl-CoA ⇌ Trans-Dec-2-enoyl-CoA + H2O in the cytosol. 3 hydroxyacyl Coa dehydratase   3R  3 hydroxydecanoyl CoA, encoded by k141_133_27.
- (R)-Hydroxydecanoyl-CoA + H2O → 3 hydroxydecanoic acid + Coenzyme A + H+ in the cytosol. R hydroxy acyl CoA thioesterase  C100, no gene assigned.
- 3 hydroxydecanoic acid + ATP + Coenzyme A → (R)-Hydroxydecanoyl-CoA + AMP + Diphosphate in the cytosol. R 3 Hydroxyacid Acyl CoA Synthetase  C100, encoded by k141_110_6.
- 3 oxo 4Z decenoyl CoA + H+ + Nicotinamide adenine dinucleotide phosphate - reduced ⇌ 3 Hydroxy 4Z decenoyl CoA + Nicotinamide adenine dinucleotide phosphate in the cytosol. 3R  3 Hydroxyacyl CoANADP oxidoreductase, encoded by k141_32_90.
- 3 Hydroxy 4Z decenoyl CoA ⇌ 2 trans 4 cis decadienoyl CoA + H2O in the cytosol. 3 hydroxyacyl Coa dehydratase   R  3 hydroxy  4Z  decenyl CoA, encoded by k141_133_27.
- 3 Hydroxy 4Z decenoyl CoA + H2O → 3 Hydroxy 4Z decenic acid + Coenzyme A + H+ in the cytosol. R hydroxy phenyl acyl CoA thioesterase  C101, no gene assigned.
- 3 Hydroxy 4Z decenic acid + ATP + Coenzyme A → 3 Hydroxy 4Z decenoyl CoA + AMP + Diphosphate in the cytosol. R 3 Hydroxyacid Acyl CoA Synthetase  C101, encoded by k141_110_6.
- 3-Oxododecanoyl-CoA + H+ + Nicotinamide adenine dinucleotide phosphate - reduced ⇌ (R)-3-Hydroxydodecanoyl-CoA + Nicotinamide adenine dinucleotide phosphate in the cytosol. R  Hydroxyacyl CoANADP oxidoreductase, encoded by k141_32_90.
- (R)-3-Hydroxydodecanoyl-CoA ⇌ Trans-Dodec-2-enoyl-CoA + H2O in the cytosol. 3 hydroxyacyl Coa dehydratase   3R  3 hydroxydodecanoyl CoA, encoded by k141_133_27.
- (R)-3-Hydroxydodecanoyl-CoA + H2O → 3 Hydroxydodecanoic acid + Coenzyme A + H+ in the cytosol. R hydroxy acyl CoA thioesterase  C120, no gene assigned.
- 3 Hydroxydodecanoic acid + ATP + Coenzyme A → (R)-3-Hydroxydodecanoyl-CoA + AMP + Diphosphate in the cytosol. R 3 Hydroxyacid Acyl CoA Synthetase  C120, encoded by k141_110_6.
- 3 oxo 5Z dodedecenyl CoA + H+ + Nicotinamide adenine dinucleotide phosphate - reduced ⇌ (R)-Hydroxydodecanoyl-5-en-CoA + Nicotinamide adenine dinucleotide phosphate in the cytosol. R  Hydroxyacyl CoANADP oxidoreductase, encoded by k141_32_90.
- (R)-Hydroxydodecanoyl-5-en-CoA ⇌ Trans cis dodedeca 2 5 dienoyl CoA + H2O in the cytosol. 3 hydroxyacyl Coa dehydratase   3R  3 hydroxy  5Z  dodedecenyl CoA, encoded by k141_133_27.
- (R)-Hydroxydodecanoyl-5-en-CoA + H2O → 3 Hydroxydodecanoic 5 en acid + Coenzyme A + H+ in the cytosol. R hydroxy acyl CoA thioesterase  C121, no gene assigned.
- 3 Hydroxydodecanoic 5 en acid + ATP + Coenzyme A → (R)-Hydroxydodecanoyl-5-en-CoA + AMP + Diphosphate in the cytosol. R 3 Hydroxyacid Acyl CoA Synthetase  C121, encoded by k141_110_6.
- 3 oxo 6Z dodedecenyl CoA + H+ + Nicotinamide adenine dinucleotide phosphate - reduced ⇌ 3 hydroxy 6Z dodedecenyl CoA + Nicotinamide adenine dinucleotide phosphate in the cytosol. R  Hydroxyacyl CoANADP oxidoreductase, encoded by k141_32_90.
- 3 hydroxy 6Z dodedecenyl CoA ⇌ Trans cis dodedec 2 6 dienoyl CoA + H2O in the cytosol. 3 hydroxyacyl Coa dehydratase   R  3 hydroxy  6Z  dodedecenyl CoA, encoded by k141_133_27.
- 3 hydroxy 6Z dodedecenyl CoA + H2O → 3 Hydroxydodecanoic 6 en acid + Coenzyme A + H+ in the cytosol. R hydroxy acyl CoA thioesterase  C121d6, no gene assigned.
- 3 Hydroxydodecanoic 6 en acid + ATP + Coenzyme A → 3 hydroxy 6Z dodedecenyl CoA + AMP + Diphosphate in the cytosol. R 3 Hydroxyacid Acyl CoA Synthetase  C121d6, encoded by k141_110_6.
- 3-Oxotetradecanoyl-CoA + H+ + Nicotinamide adenine dinucleotide phosphate - reduced ⇌ (R)-3-hydroxytetradecanoyl-coa + Nicotinamide adenine dinucleotide phosphate in the cytosol. 3R  3 Hydroxyacyl CoANADP oxidoreductase (EC 1.1.1.36), encoded by k141_32_90.
- (R)-3-hydroxytetradecanoyl-coa ⇌ H2O + Trans-Tetradec-2-enoyl-CoA in the cytosol. 3 hydroxyacyl Coa dehydratase   3R  3 hydroxytetradecanoyl CoA, encoded by k141_133_27.
- (R)-3-hydroxytetradecanoyl-coa + H2O → 3 Hydroxytetradecanoic acid + Coenzyme A + H+ in the cytosol. R hydroxy acyl CoA thioesterase  C140, no gene assigned.
- 3 Hydroxytetradecanoic acid + ATP + Coenzyme A → (R)-3-hydroxytetradecanoyl-coa + AMP + Diphosphate in the cytosol. R 3 Hydroxyacid Acyl CoA Synthetase  C140, encoded by k141_110_6.
- 3 oxo 5Z tetradecenyl CoA + H+ + Nicotinamide adenine dinucleotide phosphate - reduced ⇌ 3 hydroxy 5Z tetradecenyl CoA + Nicotinamide adenine dinucleotide phosphate in the cytosol. R  Hydroxyacyl CoANADP oxidoreductase, encoded by k141_32_90.
- 3 hydroxy 5Z tetradecenyl CoA ⇌ H2O + Trans cis tetradeca 2 5 dienoyl CoA in the cytosol. 3 hydroxyacyl Coa dehydratase   3R  3 hydroxy  5Z  tetradecenyl CoA, encoded by k141_133_27.
- 3 hydroxy 5Z tetradecenyl CoA + H2O → 3 hydroxy 5Z tetradecenic acid + Coenzyme A + H+ in the cytosol. R hydroxy acyl CoA thioesterase  C141, no gene assigned.
- 3 hydroxy 5Z tetradecenic acid + ATP + Coenzyme A → 3 hydroxy 5Z tetradecenyl CoA + AMP + Diphosphate in the cytosol. R 3 Hydroxyacid Acyl CoA Synthetase  C141, encoded by k141_110_6.
- 3 oxo 7Z tetradecenyl CoA + H+ + Nicotinamide adenine dinucleotide phosphate - reduced ⇌ (R)-3-hydroxy-cis-myristol-7-eoyl-CoA + Nicotinamide adenine dinucleotide phosphate in the cytosol. R  Hydroxyacyl CoANADP oxidoreductase, encoded by k141_32_90.
- (R)-3-hydroxy-cis-myristol-7-eoyl-CoA ⇌ H2O + Trans cis tetradeca 2 7 dienoyl CoA in the cytosol. 3 hydroxyacyl Coa dehydratase   3R  3 hydroxy  7Z  tetradecenyl CoA, encoded by k141_133_27.
- (R)-3-hydroxy-cis-myristol-7-eoyl-CoA + H2O → 3 hydroxy cis myristol 7 en + Coenzyme A + H+ in the cytosol. R hydroxy acyl CoA thioesterase  C141, no gene assigned.
- 3 hydroxy cis myristol 7 en + ATP + Coenzyme A → (R)-3-hydroxy-cis-myristol-7-eoyl-CoA + AMP + Diphosphate in the cytosol. R 3 Hydroxyacid Acyl CoA Synthetase  C141, encoded by k141_110_6.
- 3 oxo 5Z 8Z tetradec dienyl CoA + H+ + Nicotinamide adenine dinucleotide phosphate - reduced ⇌ 3 hydroxy 5Z 8Z tetradecedienyl CoA + Nicotinamide adenine dinucleotide phosphate in the cytosol. R  Hydroxyacyl CoANADP oxidoreductase, encoded by k141_32_90.
- 3 hydroxy 5Z 8Z tetradecedienyl CoA ⇌ H2O + Trans cis cis tetradec 2 5 8 trienoyl CoA in the cytosol. 3 hydroxyacyl Coa dehydratase   3R  3 hydroxy 5Z 8Z  tetradecedienyl CoA, encoded by k141_133_27.
- 3 hydroxy 5Z 8Z tetradecedienyl CoA + H2O → 3 hydroxy 5Z 8Z tetradecedienic acid + Coenzyme A + H+ in the cytosol. R hydroxy acyl CoA thioesterase  C142, no gene assigned.
- 3 hydroxy 5Z 8Z tetradecedienic acid + ATP + Coenzyme A → 3 hydroxy 5Z 8Z tetradecedienyl CoA + AMP + Diphosphate in the cytosol. R 3 Hydroxyacid Acyl CoA Synthetase  C142, encoded by k141_110_6.
- 3-Oxohexanoyl-CoA + H+ + Nicotinamide adenine dinucleotide phosphate - reduced ⇌ (R)-Hydroxyhexanoyl-CoA + Nicotinamide adenine dinucleotide phosphate in the cytosol. 3R  3 Hydroxyacyl CoANADP oxidoreductase (EC 1.1.1.36), encoded by k141_32_90.
- (R)-Hydroxyhexanoyl-CoA ⇌ H2O + Trans-Hex-2-enoyl-CoA in the cytosol. 3 hydroxyacyl Coa dehydratase   3R  3 hydroxyhexanoyl CoA, encoded by k141_133_27.
- (R)-Hydroxyhexanoyl-CoA + H2O → 3 hydroxyhexanoic acid + Coenzyme A + H+ in the cytosol. R hydroxy acyl CoA thioesterase  C60, no gene assigned.
- 3 hydroxyhexanoic acid + ATP + Coenzyme A → (R)-Hydroxyhexanoyl-CoA + AMP + Diphosphate in the cytosol. R 3 Hydroxyacid Acyl CoA Synthetase  C60, encoded by k141_110_6.
- 3 oxoheptanoyl CoA + H+ + Nicotinamide adenine dinucleotide phosphate - reduced ⇌ 3 Hydroxyheptanoyl CoA + Nicotinamide adenine dinucleotide phosphate in the cytosol. 3R  3 Hydroxyacyl CoANADP oxidoreductase, encoded by k141_32_90.
- 3 Hydroxyheptanoyl CoA ⇌ H2O + Hep 2 enoyl CoA in the cytosol. 3 hydroxyacyl Coa dehydratase   3R  3 hydroxyheptanoyl CoA, encoded by k141_133_27.
- 3 Hydroxyheptanoyl CoA + H2O → 3 hydroxyheptanoic acid + Coenzyme A + H+ in the cytosol. R hydroxy acyl CoA thioesterase  C70, no gene assigned.
- 3 hydroxyheptanoic acid + ATP + Coenzyme A → 3 Hydroxyheptanoyl CoA + AMP + Diphosphate in the cytosol. R 3 Hydroxyacid Acyl CoA Synthetase  C70, encoded by k141_110_6.
- 3 Oxononanoyl CoA + H+ + Nicotinamide adenine dinucleotide phosphate - reduced ⇌ 3 Hydroxynonanoyl CoA + Nicotinamide adenine dinucleotide phosphate in the cytosol. 3R  3 Hydroxyacyl CoANADP oxidoreductase, encoded by k141_32_90.
- 3 Hydroxynonanoyl CoA ⇌ H2O + Nona 2 enoyl CoA in the cytosol. 3 hydroxyacyl Coa dehydratase   3R  3 hydroxynonanoyl CoA, encoded by k141_133_27.
- 3 Hydroxynonanoyl CoA + H2O → 3 hydroxynonanoic acid + Coenzyme A + H+ in the cytosol. R hydroxy acyl CoA thioesterase  C90, no gene assigned.
- 3 hydroxynonanoic acid + ATP + Coenzyme A → 3 Hydroxynonanoyl CoA + AMP + Diphosphate in the cytosol. R 3 Hydroxyacid Acyl CoA Synthetase  C90, encoded by k141_110_6.
- 3 Oxophenyldecanoyl CoA + H+ + Nicotinamide adenine dinucleotide phosphate - reduced ⇌ 3 Hydroxyphenyldecanoyl CoA + Nicotinamide adenine dinucleotide phosphate in the cytosol. R  Hydroxyacyl CoANADP oxidoreductase, encoded by k141_32_90.
- 3 Hydroxyphenyldecanoyl CoA ⇌ H2O + Phenyl deca 2 enoyl CoA in the cytosol. 3 hydroxyacyl Coa dehydratase   3R  3 hydroxyphenyldecanoyl CoA, encoded by k141_133_27.
- 3 Hydroxyphenyldecanoyl CoA + H2O → 3 Hydroxy 10 phenyldecanoic acid + Coenzyme A + H+ in the cytosol. R hydroxy phenyl acyl CoA thioesterase  Phenyl C100, no gene assigned.
- 3 Hydroxy 10 phenyldecanoic acid + ATP + Coenzyme A → 3 Hydroxyphenyldecanoyl CoA + AMP + Diphosphate in the cytosol. R 3 Hydroxyacid Acyl CoA Synthetase  Phenyl C100, encoded by k141_110_6.
- 3 Oxophenylbutanoyl CoA + H+ + Nicotinamide adenine dinucleotide phosphate - reduced ⇌ 3 Hydroxyphenylbutanoyl CoA + Nicotinamide adenine dinucleotide phosphate in the cytosol. R  Hydroxyacyl CoANADP oxidoreductase, encoded by k141_32_90.
- 3 Hydroxyphenylbutanoyl CoA ⇌ H2O + 4 Phenyl but 2 enoyl CoA in the cytosol. 3 hydroxyacyl Coa dehydratase   3R  3 hydroxyphenylbutanoyl CoA, encoded by k141_133_27.
- 3 Hydroxyphenylbutanoyl CoA + H2O → 3 Hydroxyphenylbutanoic acid + Coenzyme A + H+ in the cytosol. R hydroxy phenyl acyl CoA thioesterase  Phenyl C40, no gene assigned.
- 3 Hydroxyphenylbutanoic acid + ATP + Coenzyme A → 3 Hydroxyphenylbutanoyl CoA + AMP + Diphosphate in the cytosol. R 3 Hydroxyacid Acyl CoA Synthetase  Phenyl C40, encoded by k141_110_6.
- 3 Oxophenylpentanoyl CoA + H+ + Nicotinamide adenine dinucleotide phosphate - reduced ⇌ 3 Hydroxyphenylpentanoyl CoA + Nicotinamide adenine dinucleotide phosphate in the cytosol. R  Hydroxyacyl CoANADP oxidoreductase, encoded by k141_32_90.
- 3 Hydroxyphenylpentanoyl CoA ⇌ H2O + Phenyl pent 2 enoyl CoA in the cytosol. 3 hydroxyacyl Coa dehydratase   3R  3 hydroxyphenylpentanoyl CoA, encoded by k141_133_27.
- 3 Hydroxyphenylpentanoyl CoA + H2O → 3 Hydroxy 5 phenylpentanoic acic + Coenzyme A + H+ in the cytosol. R hydroxy phenyl acyl CoA thioesterase  Phenyl C50, no gene assigned.
- 3 Hydroxy 5 phenylpentanoic acic + ATP + Coenzyme A → 3 Hydroxyphenylpentanoyl CoA + AMP + Diphosphate in the cytosol. R 3 Hydroxyacid Acyl CoA Synthetase  Phenyl C50, encoded by k141_110_6.
- 3 Oxophenylhexanoyl CoA + H+ + Nicotinamide adenine dinucleotide phosphate - reduced ⇌ 3 Hydroxyphenylhexanoyl CoA + Nicotinamide adenine dinucleotide phosphate in the cytosol. R  Hydroxyacyl CoANADP oxidoreductase, encoded by k141_32_90.
- 3 Hydroxyphenylhexanoyl CoA ⇌ H2O + Phenyl hexa 2 enoyl CoA in the cytosol. 3 hydroxyacyl Coa dehydratase   3R  3 hydroxyphenylhexanoyl CoA, encoded by k141_133_27.
- 3 Hydroxyphenylhexanoyl CoA + H2O → 3 Hydroxy 6 phenylhexanoic acid + Coenzyme A + H+ in the cytosol. R hydroxy phenyl acyl CoA thioesterase  Phenyl C60, no gene assigned.
- 3 Hydroxy 6 phenylhexanoic acid + ATP + Coenzyme A → 3 Hydroxyphenylhexanoyl CoA + AMP + Diphosphate in the cytosol. R 3 Hydroxyacid Acyl CoA Synthetase  Phenyl C60, encoded by k141_110_6.
- 3 Oxophenylheptanoyl CoA + H+ + Nicotinamide adenine dinucleotide phosphate - reduced ⇌ 3 Hydroxyphenylheptanoyl CoA + Nicotinamide adenine dinucleotide phosphate in the cytosol. R  Hydroxyacyl CoANADP oxidoreductase, encoded by k141_32_90.
- 3 Hydroxyphenylheptanoyl CoA ⇌ H2O + Phenyl hepta 2 enoyl CoA in the cytosol. 3 hydroxyacyl Coa dehydratase   3R  3 hydroxyphenylheptanoyl CoA, encoded by k141_133_27.
- 3 Hydroxyphenylheptanoyl CoA + H2O → 3 Hydroxy 7 phenylheptanoic acid + Coenzyme A + H+ in the cytosol. R hydroxy phenyl acyl CoA thioesterase  Phenyl C70, no gene assigned.
- 3 Hydroxy 7 phenylheptanoic acid + ATP + Coenzyme A → 3 Hydroxyphenylheptanoyl CoA + AMP + Diphosphate in the cytosol. R 3 Hydroxyacid Acyl CoA Synthetase  Phenyl C70, encoded by k141_110_6.
- 3 Oxophenyloctanoyl CoA + H+ + Nicotinamide adenine dinucleotide phosphate - reduced ⇌ 3 Hydroxyphenyloctanoyl CoA + Nicotinamide adenine dinucleotide phosphate in the cytosol. R  Hydroxyacyl CoANADP oxidoreductase, encoded by k141_32_90.
- 3 Hydroxyphenyloctanoyl CoA ⇌ H2O + Phenyl octa 2 enoyl CoA in the cytosol. 3 hydroxyacyl Coa dehydratase   3R  3 hydroxyphenyloctanoyl CoA, encoded by k141_133_27.
- 3 Hydroxyphenyloctanoyl CoA + H2O → 3 Hydroxy 8 phenyloctanoic acid + Coenzyme A + H+ in the cytosol. R hydroxy phenyl acyl CoA thioesterase  Phenyl C80, no gene assigned.
- 3 Hydroxy 8 phenyloctanoic acid + ATP + Coenzyme A → 3 Hydroxyphenyloctanoyl CoA + AMP + Diphosphate in the cytosol. R 3 Hydroxyacid Acyl CoA Synthetase  Phenyl C80, encoded by k141_110_6.
- 3 Oxophenylnonanoyl CoA + H+ + Nicotinamide adenine dinucleotide phosphate - reduced ⇌ 3 Hydroxyphenylnonanoyl CoA + Nicotinamide adenine dinucleotide phosphate in the cytosol. R  Hydroxyacyl CoANADP oxidoreductase, encoded by k141_32_90.
- 3 Hydroxyphenylnonanoyl CoA ⇌ H2O + Phenyl nona 2 enoyl CoA in the cytosol. 3 hydroxyacyl Coa dehydratase   3R  3 hydroxyphenylnonanoyl CoA, encoded by k141_133_27.
- 3 Hydroxyphenylnonanoyl CoA + H2O → 3 Hydroxy 9 phenylnonanoic acid + Coenzyme A + H+ in the cytosol. R hydroxy phenyl acyl CoA thioesterase  Phenyl C90, no gene assigned.
- 3 Hydroxy 9 phenylnonanoic acid + ATP + Coenzyme A → 3 Hydroxyphenylnonanoyl CoA + AMP + Diphosphate in the cytosol. R 3 Hydroxyacid Acyl CoA Synthetase  Phenyl C90, encoded by k141_110_6.
- 3 Oxo 6 acetylthiohexanoyl CoA + H+ + Nicotinamide adenine dinucleotide phosphate - reduced ⇌ 3 Hydroxy 6 acetylthiohexanoyl CoA + Nicotinamide adenine dinucleotide phosphate in the cytosol. R  Hydroxyacyl CoANADP oxidoreductase, encoded by k141_32_90.
- 3 Hydroxy 6 acetylthiohexanoyl CoA ⇌ 6 acetylthiohex 2 enoyl CoA + H2O in the cytosol. 3 hydroxyacyl Coa dehydratase   3R  3 hydroxy 6 acetylthiohexanoyl CoA, encoded by k141_133_27.
- 3 Hydroxy 6 acetylthiohexanoyl CoA + H2O → 3 Hydroxy 6acetylthiohexanoic acid + Coenzyme A + H+ in the cytosol. R hydroxy acetylthio acyl CoA thioesterase  Acetylthio C60, no gene assigned.
- 3 Hydroxy 6acetylthiohexanoic acid + ATP + Coenzyme A → 3 Hydroxy 6 acetylthiohexanoyl CoA + AMP + Diphosphate in the cytosol. R 3 Hydroxyacid Acyl CoA Synthetase  Acetylthio C60, encoded by k141_110_6.
- 3 Hydroxyhexadecanoic acid + ATP + Coenzyme A → 3 Hydroxyhexadecanoyl CoA + AMP + Diphosphate in the cytosol. R 3 Hydroxyacid Acyl CoA Synthetase  C160, encoded by k141_110_6.
- 3 Hydroxyhexadecanoyl CoA ⇌ H2O + Trans-Hexadec-2-enoyl-CoA in the cytosol. 3 hydroxyacyl Coa dehydratase   3R  3 hydroxyhexadecanoyl CoA, encoded by k141_133_27.
- 3 Hydroxyhexadecanoyl CoA + H2O → 3 Hydroxyhexadecanoic acid + Coenzyme A + H+ in the cytosol. R hydroxy acyl CoA thioesterase  C160, no gene assigned.
- 3 Hydroxypentanoic acid + ATP + Coenzyme A → 3 Hydroxpypentoyl CoA + AMP + Diphosphate in the cytosol. R 3 Hydroxyacid Acyl CoA Synthetase  C50, encoded by k141_110_6.
- 3 Hydroxpypentoyl CoA ⇌ H2O + Pent-2-enoyl-CoA in the cytosol. 3 hydroxyacyl Coa dehydratase   3R  3 hydroxypentanoyl CoA, encoded by k141_133_27.
- 3 Hydroxpypentoyl CoA + H2O → 3 Hydroxypentanoic acid + Coenzyme A + H+ in the cytosol. R hydroxy acyl CoA thioesterase  C50, no gene assigned.
- 3 Hydroxy 4 acetylthiobutanoic acid + ATP + Coenzyme A → 3 Hydroxy 4 acetylthiobutanyl CoA + AMP + Diphosphate in the cytosol. R 3 Hydroxyacid Acyl CoA Synthetase  Acetylthio C40, encoded by k141_110_6.
- 3 Hydroxy 4 acetylthiobutanyl CoA ⇌ 4 acetylthiobut 2 enoyl CoA + H2O in the cytosol. 3 hydroxyacyl Coa dehydratase   3R  3 hydroxy 4 acetylthiobutanoyl CoA, encoded by k141_133_27.
- 3 Hydroxy 4 acetylthiobutanyl CoA + H2O → 3 Hydroxy 4 acetylthiobutanoic acid + Coenzyme A + H+ in the cytosol. R hydroxy acetylthio acyl CoA thioesterase  Acetylthio C40, no gene assigned.

Subsystem: PHAs Metabolism